AGORA2 Streptococcus pneumoniae BS458: Glycolysis/gluconeogenesis
Organism: Streptococcus pneumoniae BS458
30 reactions and 29 genes.

1. 6-phospho-beta-glucosidase, EC 3.2.1.86
   Water + Salicin 6-phosphate → 2-(Hydroxymethyl)phenol + D-Glucose 6-phosphate  (cytosol)
   Genes: CGSSPBS458_RS02550 or CGSSPBS458_RS10735

2. alpha-D-Glucose 6-phosphate ketol-isomerase, EC 5.3.1.9
   D-Glucose 6-phosphate ⇌ beta-D-glucose 6-phosphate  (cytosol)
   Genes: CGSSPBS458_RS09450

3. beta-D-Glucose 6-phosphate ketol-isomerase, EC 5.3.1.9
   beta-D-glucose 6-phosphate ⇌ D-Fructose 6-phosphate  (cytosol)
   Genes: CGSSPBS458_RS09450

4. Phosphofructokinase, EC 2.7.1.11
   ATP + D-Fructose 6-phosphate → ADP + D-Fructose 1,6-bisphosphate + proton  (cytosol)
   Genes: 512769.4.2020_22.peg

5. Fructose-Bisphosphate Aldolase, EC 4.1.2.13
   D-Fructose 1,6-bisphosphate ⇌ Dihydroxyacetone phosphate + Glyceraldehyde 3-phosphate  (cytosol)
   Genes: 512769.4.561_5.peg

6. Triose-Phosphate Isomerase, EC 5.3.1.1
   Dihydroxyacetone phosphate ⇌ Glyceraldehyde 3-phosphate  (cytosol)
   Genes: 512769.4.1291_45.peg

7. glyceraldehyde-3-phosphate dehydrogenase (NADP+) irreversible
   Glyceraldehyde 3-phosphate + Water + Nicotinamide adenine dinucleotide phosphate → 3-Phospho-D-glycerate + 2 proton + Nicotinamide adenine dinucleotide phosphate - reduced  (cytosol)
   Genes: CGSSPBS458_RS05675

8. Phosphoglycerate Kinase, EC 2.7.2.3
   3-Phospho-D-glycerate + ATP ⇌ 3-Phospho-D-glyceroyl phosphate + ADP  (cytosol)
   Genes: 512769.4.1332_30.peg

9. Glyceraldehyde-3-Phosphate Dehydrogenase, EC 1.2.1.12, 1.2.1.59
   Glyceraldehyde 3-phosphate + Nicotinamide adenine dinucleotide + hydrogenphosphate ⇌ 3-Phospho-D-glyceroyl phosphate + proton + Nicotinamide adenine dinucleotide - reduced  (cytosol)
   Genes: 512769.4.2240_11.peg

10. D-Glyceraldehyde-3-phosphate:NADP+ oxidoreductase(phosphorylating), EC 1.2.1.13, 1.2.1.59
   Glyceraldehyde 3-phosphate + Nicotinamide adenine dinucleotide phosphate + hydrogenphosphate ⇌ 3-Phospho-D-glyceroyl phosphate + proton + Nicotinamide adenine dinucleotide phosphate - reduced  (cytosol)
   Genes: 512769.4.1195_12.peg

11. Phosphoglycerate Mutase, EC 5.4.2.1, 5.4.2.11, 5.4.2.12
   D-Glycerate 2-phosphate ⇌ 3-Phospho-D-glycerate  (cytosol)
   Genes: 512769.4.490_33.peg

12. Glucose-6-Phosphate Isomerase, EC 5.3.1.9
   D-Glucose 6-phosphate ⇌ D-Fructose 6-phosphate  (cytosol)
   Genes: 512769.4.1983_27.peg

13. Phosphoglucomutase, EC 5.4.2.2, 5.4.2.5, 5.4.2.8
   D-Glucose 1-phosphate ⇌ D-Glucose 6-phosphate  (cytosol)
   Genes: CGSSPBS458_RS10715

14. Salicin 6 phosphate glucohydrolase, EC 3.2.1.86
   Water + Salicin 6-phosphate → 2-(Hydroxymethyl)phenol + beta-D-glucose 6-phosphate  (cytosol)
   Genes: CGSSPBS458_RS10735 or CGSSPBS458_RS02550

15. Arbutin 6-phosphate glucohydrolase, EC 3.2.1.86
   Arbutin 6-phosphate + Water → D-Glucose 6-phosphate + Hydroquinone  (cytosol)
   Genes: CGSSPBS458_RS10735 or CGSSPBS458_RS02550

16. Arbutin 6-phosphate glucohydrolase, EC 3.2.1.86
   Arbutin 6-phosphate + Water → beta-D-glucose 6-phosphate + Hydroquinone  (cytosol)
   Genes: CGSSPBS458_RS10735 or CGSSPBS458_RS02550

17. Acetyl Coenzyme A Synthetase, EC 6.2.1.1
   Acetate + ATP + Coenzyme A → Acetyl-CoA + AMP + Diphosphate  (cytosol)

18. pyruvate dehydrogenase (dihydrolipoamide) reversible, EC 2.3.1.12
   S-Acetyldihydrolipoamide + Coenzyme A ⇌ Acetyl-CoA + dihydrolipoamide  (cytosol)
   Genes: CGSSPBS458_RS07155

19. pyruvate dehydrogenase (dihydrolipoamide dehydrogenase), EC 1.8.1.4
   dihydrolipoamide + Nicotinamide adenine dinucleotide → proton + lipoamide + Nicotinamide adenine dinucleotide - reduced  (cytosol)
   Genes: CGSSPBS458_RS07160 or CGSSPBS458_RS06200

20. alcohol dehydrogenase (ethanol), EC 1.1.1.1, 1.1.1.71
   Ethanol + Nicotinamide adenine dinucleotide ⇌ Acetaldehyde + proton + Nicotinamide adenine dinucleotide - reduced  (cytosol)
   Genes: CGSSPBS458_RS04195 or CGSSPBS458_RS04760 or CGSSPBS458_RS00220

21. 6-phospho-beta-glucosidase, EC 3.2.1.86
   6-Phospho-beta-D-glucosyl-(1,4)-D-glucose + Water → D-Glucose 6-phosphate + D-glucose  (cytosol)
   Genes: CGSSPBS458_RS10735 or CGSSPBS458_RS02550

22. aldose 1-epimerase (glucose), reversible, EC 5.1.3.3
   beta D-glucose ⇌ D-glucose  (cytosol)
   Genes: CGSSPBS458_RS05850

23. Hexokinase (D-Glucose:ATP), EC 2.7.1.1, 2.7.1.2
   ATP + D-glucose → ADP + D-Glucose 6-phosphate + proton  (cytosol)
   Genes: CGSSPBS458_RS04960

24. Enolase, EC 4.2.1.11
   D-Glycerate 2-phosphate ⇌ Water + Phosphoenolpyruvate  (cytosol)
   Genes: 512769.4.1205_3.peg

25. Pyruvate Kinase, EC 2.7.1.40
   ADP + proton + Phosphoenolpyruvate → ATP + Pyruvate  (cytosol)
   Genes: 512769.4.2021_36.peg

26. L-Lactate Dehydrogenase, EC 1.1.1.27
   L-lactate + Nicotinamide adenine dinucleotide ⇌ proton + Nicotinamide adenine dinucleotide - reduced + Pyruvate  (cytosol)
   Genes: CGSSPBS458_RS01670

27. fructose-1-phosphate kinase, EC 2.7.1.56
   ATP + D-Fructose 1-phosphate → ADP + D-Fructose 1,6-bisphosphate + proton  (cytosol)
   Genes: CGSSPBS458_RS10110 and CGSSPBS458_RS07720

28. glucose-1-phosphate adenylyltransferase, EC 2.7.7.27
   ATP + D-Glucose 1-phosphate + proton → ADP alpha-D-glucoside(2-) + Diphosphate  (cytosol)
   Genes: CGSSPBS458_RS05685 and CGSSPBS458_RS05690

29. ATPD-glucose 6-phosphotransferase, EC 2.7.1.1
   ATP + beta D-glucose → ADP + beta-D-glucose 6-phosphate + proton  (cytosol)
   Genes: CGSSPBS458_RS04960

30. Phosphofructokinase, EC 2.7.1.11
   ATP + D-Tagatose 6-phosphate → ADP + proton + D-Tagatose 1,6-biphosphate  (cytosol)
   Genes: (CGSSPBS458_RS07720 and CGSSPBS458_RS10110) or CGSSPBS458_RS09620

Genes: CGSSPBS458_RS02550, CGSSPBS458_RS10735, CGSSPBS458_RS04195, CGSSPBS458_RS04760, CGSSPBS458_RS00220, CGSSPBS458_RS05675, 512769.4.1205_3.peg, 512769.4.561_5.peg, CGSSPBS458_RS10110, CGSSPBS458_RS07720, CGSSPBS458_RS09450, CGSSPBS458_RS05850, 512769.4.2240_11.peg, 512769.4.1195_12.peg, CGSSPBS458_RS05685, CGSSPBS458_RS05690, CGSSPBS458_RS04960, CGSSPBS458_RS01670, CGSSPBS458_RS07155, CGSSPBS458_RS07160, CGSSPBS458_RS06200, 512769.4.2020_22.peg, CGSSPBS458_RS09620, 512769.4.1983_27.peg, 512769.4.1332_30.peg, 512769.4.490_33.peg, CGSSPBS458_RS10715, 512769.4.2021_36.peg, 512769.4.1291_45.peg